formaldehyde assimilation III (dihydroxyacetone cycle) in an organism or community that the file does not name
Subsystem of bsubtilis (hollowjellyfish0405/GEM-Analysis-gapseq-AlphaGEM-Zebrafish), a genome-scale metabolic model of an organism or community that the file does not name. It holds 27 reactions and 10 genes.

- H2O + D-fructose-1,6-bisphosphate => Phosphate + D-fructose-6-phosphate in the cytosol. D-Fructose-1,6-bisphosphate 1-phosphohydrolase (EC 3.1.3.11), encoded by sp_Q03224_Q03224. KEGG R00762; MetaNetX MNXR106670.
- D-fructose-6-phosphate + Glyceraldehyde3-phosphate <=> D-Xylulose5-phosphate + D-Erythrose4-phosphate in the cytosol. D-Fructose 6-phosphate:D-glyceraldehyde-3-phosphate glycolaldehyde transferase (EC 2.2.1.1), encoded by sp_P45694_P45694. KEGG R01067; MetaNetX MNXR106812.
- Formaldehyde + D-Xylulose5-phosphate => Glycerone + Glyceraldehyde3-phosphate in the cytosol. D-Xylulose-5-phosphate:formaldehyde glycolaldehydetransferase (EC 2.2.1.3), encoded by sp_P45694_P45694. KEGG R01440; MetaNetX MNXR106991.
- Glyceraldehyde3-phosphate <=> Glycerone-phosphate in the cytosol. D-glyceraldehyde-3-phosphate aldose-ketose-isomerase (EC 5.3.1.1), encoded by sp_P27876_P27876. KEGG R01015; MetaNetX MNXR104918.
- D-fructose-1,6-bisphosphate <=> Glycerone-phosphate + Glyceraldehyde3-phosphate in the cytosol. D-fructose-1,6-bisphosphate D-glyceraldehyde-3-phosphate-lyase (glycerone-phosphate-forming) (EC 4.1.2.13, 4.1.2.7), encoded by sp_P13243_P13243 or sp_P42420_P42420. KEGG R01068; MetaNetX MNXR99459.
- Sedoheptulose 1,7-bisphosphate <=> Glycerone-phosphate + D-Erythrose4-phosphate in the cytosol. Sedoheptulose 1,7-bisphosphate D-glyceraldehyde-3-phosphate-lyase (EC 4.1.2.13, 4.1.2.7), encoded by sp_P13243_P13243 or sp_P42420_P42420. KEGG R01829; MetaNetX MNXR99461.
- D-fructose-1-phosphate <=> Glycerone-phosphate + D-Glyceraldehyde in the cytosol. D-Fructose 1-phosphate D-glyceraldehyde-3-phosphate-lyase (EC 4.1.2.13, 4.1.2.7), encoded by sp_P13243_P13243 or sp_P42420_P42420. KEGG R02568; MetaNetX MNXR99460.
- 1,6-di-O-phosphonato-beta-D-fructofuranose <=> Glycerone-phosphate + Glyceraldehyde3-phosphate in the cytosol. beta-D-fructose-1,6-bisphosphate D-glyceraldehyde-3-phosphate-lyase (glycerone-phosphate-forming) (EC 4.1.2.13, 4.1.2.7), encoded by sp_P13243_P13243 or sp_P42420_P42420.
- Phosphate + NAD + Glyceraldehyde3-phosphate <=> H+ + NADH + 1,3-Bisphospho-D-glycerate in the cytosol. D-Glyceraldehyde-3-phosphate:NAD+ oxidoreductase(phosphorylating) (EC 1.2.1.12), encoded by sp_O34425_O34425 or sp_P09124_P09124. KEGG R01061; MetaNetX MNXR100040.
- ATP + 3-Phosphoglycerate <=> ADP + 1,3-Bisphospho-D-glycerate in the cytosol. ATP:3-phospho-D-glycerate 1-phosphotransferase (EC 2.7.2.3), encoded by sp_P40924_P40924. KEGG R01512; MetaNetX MNXR102538.
- Glyceraldehyde3-phosphate + Sedoheptulose7-phosphate <=> ribose-5-phosphate + D-Xylulose5-phosphate in the cytosol. Sedoheptulose-7-phosphate:D-glyceraldehyde-3-phosphate glycolaldehyde transferase (EC 2.2.1.1), encoded by sp_P45694_P45694. MetaNetX MNXR107105.
- ribose-5-phosphate <=> D-Ribulose5-phosphate in the cytosol. D-ribose-5-phosphate aldose-ketose-isomerase (EC 5.3.1.6), no gene assigned. MetaNetX MNXR106809.
- D-Ribulose5-phosphate <=> D-Xylulose5-phosphate in the cytosol. D-Ribulose-5-phosphate 3-epimerase (EC 5.1.3.1), encoded by sp_O34557_O34557. KEGG R01529; MetaNetX MNXR104083.
- TPP + D-Xylulose5-phosphate <=> Glyceraldehyde3-phosphate + 2-(1,2-Dihydroxyethyl)-TPP in the cytosol. D-xylulose-5-phosphate:thiamin diphosphate glycolaldehydetransferase (EC 2.2.1.1), encoded by sp_P45694_P45694. KEGG R06861; MetaNetX MNXR110598.
- Glyceraldehyde3-phosphate + Sedoheptulose7-phosphate <=> D-fructose-6-phosphate + D-Erythrose4-phosphate in the cytosol. sedoheptulose-7-phosphate:D-glyceraldehyde-3-phosphate glyceronetransferase (EC 2.2.1.2), encoded by sp_P19669_P19669. KEGG R08575; MetaNetX MNXR112107.
- Glyceraldehyde3-phosphate + 6-O-phosphonato-beta-D-fructofuranose <=> D-Xylulose5-phosphate + D-Erythrose4-phosphate in the cytosol. beta-D-Fructose 6-phosphate:D-glyceraldehyde-3-phosphate glycolaldehyde transferase (EC 2.2.1.1), encoded by sp_P45694_P45694.
- Glyceraldehyde3-phosphate + Sedoheptulose7-phosphate <=> D-Xylulose5-phosphate + alpha-D-Ribose 5-phosphate in the cytosol. Sedoheptulose-7-phosphate:D-glyceraldehyde-3-phosphate glycolaldehyde transferase (EC 2.2.1.1), encoded by sp_P45694_P45694.
- alpha-D-Ribose 5-phosphate <=> D-Ribulose5-phosphate in the cytosol. D-ribose-5-phosphate aldose-ketose-isomerase (EC 5.3.1.6), no gene assigned.
- Aminofructose 6-phosphate + alpha-D-Ribose 5-phosphate <=> Sedoheptulose7-phosphate + Iminoerythrose 4-phosphate in the cytosol. sedoheptulose-7-phosphate:D-glyceraldehyde-3-phosphate glycolaldehydetransferase (EC 2.2.1.1), encoded by sp_P45694_P45694.
- ribose-5-phosphate + Aminofructose 6-phosphate <=> Sedoheptulose7-phosphate + Iminoerythrose 4-phosphate in the cytosol. sedoheptulose-7-phosphate:D-glyceraldehyde-3-phosphate glycolaldehydetransferase (EC 2.2.1.1), encoded by sp_P45694_P45694. MetaNetX MNXR110376.
- TPP + Sedoheptulose7-phosphate <=> ribose-5-phosphate + 2-(1,2-Dihydroxyethyl)-TPP in the cytosol. D-Sedoheptulose-7-phosphate:thiamin diphosphate glycolaldehydetransferase (EC 2.2.1.1), encoded by sp_P45694_P45694. MetaNetX MNXR110600.
- Formaldehyde + 2-(1,2-Dihydroxyethyl)-TPP => TPP + Glycerone in the cytosol. alpha,beta-Dihydroxyethyl-TPP:formaldehyde glycolaldehydetransferase (EC 2.2.1.3), encoded by sp_P45694_P45694. KEGG R06862; MetaNetX MNXR110599.
- TPP + Sedoheptulose7-phosphate <=> 2-(1,2-Dihydroxyethyl)-TPP + alpha-D-Ribose 5-phosphate in the cytosol. D-Sedoheptulose-7-phosphate:thiamin diphosphate glycolaldehydetransferase (EC 2.2.1.1), encoded by sp_P45694_P45694.
- ATP + Glycerone => H+ + ADP + Glycerone-phosphate in the cytosol. ATP:glycerone phosphotransferase (EC 2.7.1.29), no gene assigned. KEGG R01011; MetaNetX MNXR97361.
- H2O + 1,6-di-O-phosphonato-beta-D-fructofuranose => Phosphate + 6-O-phosphonato-beta-D-fructofuranose in the cytosol. beta-D-Fructose 1,6-bisphosphate 1-phosphohydrolase (EC 3.1.3.11), encoded by sp_Q03224_Q03224.
- H2O + 1,6-di-O-phosphonato-beta-D-fructofuranose => Phosphate + D-fructose-6-phosphate in the cytosol. Fructose-bisphosphatase (EC 3.1.3.11), encoded by sp_Q03224_Q03224.
- L-ribulose-5-phosphate <=> L-Xylulose 5-phosphate in the cytosol. Ribulose Phosphate 3 Epimerase (EC 5.1.3.1), encoded by sp_O34557_O34557.

Genes: sp_Q03224_Q03224, sp_P27876_P27876, sp_O34425_O34425, sp_P09124_P09124, sp_P45694_P45694, sp_P13243_P13243, sp_P42420_P42420, sp_P40924_P40924, sp_O34557_O34557, sp_P19669_P19669